Cardiolipin Biosynthesis CL(18:0/22:6(4Z,7Z,10Z,13Z,16Z,19Z)/18:2(9Z,12Z)/16:1(9Z)) (SMP0213689)

Organism: Homo sapiens
Category: Metabolite Pathway / Metabolic

Reactions among these elements:
1. Dihydroxyacetone phosphate + NADH => Glycerol 3-phosphate + NAD; catalyst: Glycerol-3-phosphate dehydrogenase [NAD(+)], cytoplasmic (GPD1)
2. LysoPA(18:0/0:0) + Docosahexaenoyl-CoA => PA(18:0/22:6(4Z,7Z,10Z,13Z,16Z,19Z)) + Coenzyme A; catalyst: 1-Acyl-sn-glycerol-3-phosphate acyltransferase epsilon (AGPAT5)
3. Cytidine triphosphate + PA(18:0/22:6(4Z,7Z,10Z,13Z,16Z,19Z)) => Pyrophosphate + CDP-DG(18:0/22:6(4Z,7Z,10Z,13Z,16Z,19Z)); catalyst: Phosphatidate cytidylyltransferase 2 (CDS2)
4. CDP-DG(18:0/22:6(4Z,7Z,10Z,13Z,16Z,19Z)) + Glycerol 3-phosphate => PGP(18:0/22:6(4Z,7Z,10Z,13Z,16Z,19Z)) + Cytidine monophosphate; catalyst: CDP-diacylglycerol--glycerol-3-phosphate 3-phosphatidyltransferase, mitochondrial (PGS1)

Proteins:
Glycerol-3-phosphate dehydrogenase [NAD(+)], cytoplasmic (GPD1, P21695); 1-Acyl-sn-glycerol-3-phosphate acyltransferase epsilon (AGPAT5, Q9NUQ2); Phosphatidate cytidylyltransferase 2 (CDS2, O95674); CDP-diacylglycerol--glycerol-3-phosphate 3-phosphatidyltransferase, mitochondrial (PGS1, Q32NB8); Phosphatidylglycerophosphatase and protein-tyrosine phosphatase 1 (PTPMT1, Q8WUK0); Cardiolipin synthase (CRLS1, Q9UJA2); Glycerol-3-phosphate acyltransferase

Genes in the diagram:
GPAM

Metabolites:
CDP-DG(18:0/22:6(4Z,7Z,10Z,13Z,16Z,19Z)); CDP-DG(18:2(9Z,12Z)/16:1(9Z)); Coenzyme A; Cytidine monophosphate; Cytidine triphosphate; Dihydroxyacetone phosphate; Docosahexaenoyl-CoA; Glycerol 3-phosphate; Heptadecanoyl-CoA; Hydrogen Ion; LysoPA(18:0/0:0); NAD; NADH; PA(18:0/22:6(4Z,7Z,10Z,13Z,16Z,19Z)); PG(16:0/16:0); PGP(18:0/22:6(4Z,7Z,10Z,13Z,16Z,19Z)); Phosphate; Pyrophosphate; Water

Summary:
Cardiolipin (CL) is an important component of the inner mitochondrial membrane where it constitutes about 20% of the total lipid composition. It is essential for the optimal function of numerous enzymes that are involved in mitochondrial energy metabolism (Wikipedia). Cardiolipin biosynthesis occurs mainly in the mitochondria, but there also exists an alternative synthesis route for CDP-diacylglycerol that takes place in the endoplasmic reticulum. This second route may supplement this pathway. All membrane-localized enzymes are coloured dark green in the image. First, dihydroxyacetone phosphate (or glycerone phosphate) from glycolysis is used by the cytosolic enzyme glycerol-3-phosphate dehydrogenase [NAD(+)] to synthesize sn-glycerol 3-phosphate. Second, the mitochondrial outer membrane enzyme glycerol-3-phosphate acyltransferase esterifies an acyl-group to the sn-1 position of sn-glycerol 3-phosphate to form 1-acyl-sn-glycerol 3-phosphate (lysophosphatidic acid or LPA). Third, the enzyme 1-acyl-sn-glycerol-3-phosphate acyltransferase converts LPA into phosphatidic acid (PA or 1,2-diacyl-sn-glycerol 3-phosphate) by esterifying an acyl-group to the sn-2 position of the glycerol backbone. PA is then transferred to the inner mitochondrial membrane to continue cardiolipin synthesis. Fourth, magnesium-dependent phosphatidate cytidylyltransferase catalyzes the conversion of PA into CDP-diacylglycerol. Fifth, CDP-diacylglycerol--glycerol-3-phosphate 3-phosphatidyltransferase synthesizes phosphatidylglycerophosphate (PGP). Sixth, phosphatidylglycerophosphatase and protein-tyrosine phosphatase dephosphorylates PGP to form phosphatidylglycerol (PG). Last, cardiolipin synthase catalyzes the synthesis of cardiolipin by transferring a phosphatidyl group from a second CDP-diacylglycerol to PG. It requires a divalent metal cation cofactor.

References:
PMID 16678169, PMID 21173190, PMID 22409430, PMID 16460752, PMID 24549054, PMID 7772607, PMID 14702039, PMID 17974005